Path2Models BMID000000140451: Citrate cycle (TCA cycle)
Organism: Micrococcus luteus (strain ATCC 4698 / DSM 20030 / JCM 1464 / NBRC 3333 / NCIMB 9278 / NCTC 2665 / VKM Ac-2230)
26 reactions and 47 genes.
The model assigns no subsystems; reactions are grouped by the KEGG pathway of their KEGG reaction, so a group may be only a fragment of its pathway. Arrows are two-way because the pipeline did not curate directions.

1. oxalosuccinate carboxy-lyase (2-oxoglutarate-forming), EC 1.1.1.41, 1.1.1.42, 4.1.1.-
   H(+) + oxalatosuccinate(3-) <=> CO(2) + 2-oxoglutarate  (intracellular)
   Genes: Mlut_04530 or MetaCyc_GHH6_452_MONOMER

2. R00621, EC 1.2.4.2
   2 H(+) + 2-oxoglutarate + Thiamine diphosphate <=> CO(2) + 3-Carboxy-1-hydroxypropyl-ThPP  (intracellular)
   Genes: Mlut_07730 or Mlut_05640 or Mlut_13320 or Mlut_13330

3. R03316, EC 1.2.4.2
   [Dihydrolipoyllysine-residue succinyltransferase] S-succinyldihydrolipoyllysine + Thiamine diphosphate <=> 3-Carboxy-1-hydroxypropyl-ThPP + Enzyme N6-(lipoyl)lysine  (intracellular)
   Genes: Mlut_07730 or Mlut_05640 or Mlut_13320 or Mlut_13330

4. R03270, EC 1.2.4.1
   H(+) + [Dihydrolipoyllysine-residue acetyltransferase] S-acetyldihydrolipoyllysine + Thiamine diphosphate <=> 2-Hydroxyethyl-ThPP + Enzyme N6-(lipoyl)lysine  (intracellular)
   Genes: Mlut_06800 or Mlut_06810 or Mlut_09340 or Mlut_17800 or Mlut_17810 or Mlut_05640 or Mlut_06820 or Mlut_13320 or Mlut_17790

5. pyruvate:thiamin diphosphate acetaldehydetransferase (decarboxylating), EC 1.2.4.1, 2.2.1.6, 4.1.1.1
   H(+) + H(+) + pyruvate + Thiamine diphosphate <=> CO(2) + 2-Hydroxyethyl-ThPP  (intracellular)
   Genes: Mlut_06800 or Mlut_06810 or Mlut_09340 or Mlut_17800 or Mlut_17810 or Mlut_04360 or Mlut_08530 or Mlut_08540 or Mlut_21480 or Mlut_05640 or Mlut_06820 or Mlut_13320 or Mlut_17790 or MetaCyc_GHH6_271_MONOMER or MetaCyc_GHH6_679_MONOMER or MetaCyc_GHH6_680_MONOMER or MetaCyc_GHH6_1377_MONOMER or MetaCyc_GHH6_1777_MONOMER or MetaCyc_GHH6_1778_MONOMER or MetaCyc_GHH6_932_MONOMER

6. GTP:oxaloacetate carboxy-lyase (adding GTP;phosphoenolpyruvate-forming), EC 4.1.1.32
   H(+) + oxaloacetate + GTP <=> CO(2) + GDP(2-) + phosphoenolpyruvate  (intracellular)
   Genes: Mlut_03380 or MetaCyc_GHH6_337_MONOMER

7. ITP:oxaloacetate carboxy-lyase (adding ITP; phosphoenolpyruvate-forming), EC 4.1.1.32, 4.1.1.49
   H(+) + CO(2) + phosphoenolpyruvate + IDP <=> ITP(3-) + oxaloacetate  (intracellular)
   Genes: Mlut_03380

8. Succinate:CoA ligase (IDP-forming), EC 6.2.1.4
   H(+) + phosphate + IDP + succinyl-CoA(5-) <=> CoA + succinate(2-) + ITP(3-)  (intracellular)
   Genes: Mlut_04270 or Mlut_04280

9. Succinate:CoA ligase (ADP-forming), EC 6.2.1.4, 6.2.1.5
   ADP + phosphate + succinyl-CoA(5-) <=> CoA + succinate(2-) + ATP  (intracellular)
   Genes: Mlut_04270 or Mlut_04280

10. Succinate:CoA ligase (GDP-forming), EC 6.2.1.4
   H(+) + CoA + succinate(2-) + GTP <=> GDP(2-) + phosphate + succinyl-CoA(5-)  (intracellular)
   Genes: Mlut_04270 or Mlut_04280

11. succinyl-CoA:enzyme N6-(dihydrolipoyl)lysine S-succinyltransferase, EC 2.3.1.61
   dihydrolipoylprotein + succinyl-CoA(5-) <=> CoA + [Dihydrolipoyllysine-residue succinyltransferase] S-succinyldihydrolipoyllysine  (intracellular)
   Genes: Mlut_13330 or Mlut_05640 or Mlut_07730 or Mlut_13320

12. 2-oxoglutarate:ferredoxin oxidoreductase (decarboxylating), EC 1.2.7.3
   2 H(+) + CO(2) + 2 reduced ferredoxin + succinyl-CoA(5-) <=> CoA + 2 oxidized ferredoxin + 2-oxoglutarate  (intracellular)
   Genes: Mlut_05640 or Mlut_07730 or Mlut_13320 or Mlut_13330

13. Isocitrate:NAD+ oxidoreductase (decarboxylating), EC 1.1.1.286, 1.1.1.41
   NAD(+) + isocitrate(3-) <=> NADH(2-) + CO(2) + 2-oxoglutarate  (intracellular)
   Genes: Mlut_04530

14. pyruvate:ferredoxin 2-oxidoreductase (CoA-acetylating), EC 1.2.7.-, 1.2.7.1
   H(+) + CO(2) + reduced ferredoxin + acetyl-CoA(4-) <=> CoA + oxidized ferredoxin + pyruvate  (intracellular)
   Genes: Mlut_05640 or Mlut_06800 or Mlut_06810 or Mlut_06820 or Mlut_09340 or Mlut_13320 or Mlut_17790 or Mlut_17800 or Mlut_17810

15. Pyruvate:carbon-dioxide ligase (ADP-forming), EC 6.4.1.1
   pyruvate + ATP + bicarbonate <=> H(+) + oxaloacetate + ADP + phosphate  (intracellular)
   Genes: Mlut_13810 or MetaCyc_GHH6_1378_MONOMER or MetaCyc_GHH6_566_MONOMER

16. acetyl-CoA:oxaloacetate C-acetyltransferase (thioester-hydrolysing), EC 2.3.3.1, 2.3.3.3, 4.1.3.7
   H2O + acetyl-CoA(4-) + oxaloacetate <=> H(+) + CoA + citrate  (intracellular)
   Genes: Mlut_14160 or Mlut_15490 or Mlut_00870 or Mlut_06890 or Mlut_19950 or MetaCyc_GHH6_1413_MONOMER or MetaCyc_GHH6_1546_MONOMER

17. citrate hydro-lyase (cis-aconitate-forming), EC 4.2.1.3, 4.2.1.4
   H2O + cis-aconitate(3-) <=> citrate  (intracellular)
   Genes: Mlut_13040 or MetaCyc_GHH6_1301_MONOMER

18. acetyl-CoA:oxaloacetate C-acetyltransferase [(pro-S)-carboxymethyl-forming, ADP-phosphorylating], EC 2.3.3.8, 4.1.3.6
   CoA + citrate + ATP <=> acetyl-CoA(4-) + oxaloacetate + ADP + phosphate  (intracellular)
   Genes: Mlut_14160 or Mlut_15490 or Mlut_00870 or Mlut_06890 or Mlut_19950

19. acetyl-CoA:enzyme N6-(dihydrolipoyl)lysine S-acetyltransferase, EC 2.3.1.12
   dihydrolipoylprotein + acetyl-CoA(4-) <=> CoA + [Dihydrolipoyllysine-residue acetyltransferase] S-acetyldihydrolipoyllysine  (intracellular)
   Genes: Mlut_06820 or Mlut_17790 or Mlut_05640 or Mlut_06800 or Mlut_06810 or Mlut_09340 or Mlut_13320 or Mlut_17800 or Mlut_17810

20. (S)-malate:NAD+ oxidoreductase, EC 1.1.1.299, 1.1.1.37, 1.1.1.38
   H(+) + NADH(2-) + oxaloacetate <=> NAD(+) + (S)-malate  (intracellular)
   Genes: Mlut_00950

21. (S)-malate hydro-lyase (fumarate-forming), EC 4.2.1.2
   H2O + fumarate(2-) <=> (S)-malate  (intracellular)
   Genes: Mlut_05170 or MetaCyc_GHH6_516_MONOMER

22. enzyme N6-(dihydrolipoyl)lysine:NAD+ oxidoreductase, EC 1.8.1.4
   H(+) + NADH(2-) + Enzyme N6-(lipoyl)lysine <=> dihydrolipoylprotein + NAD(+)  (intracellular)
   Genes: Mlut_05640 or Mlut_13320 or Mlut_07730 or Mlut_13330 or Mlut_06800 or Mlut_06810 or Mlut_06820 or Mlut_09340 or Mlut_17790 or Mlut_17800 or Mlut_17810

23. ATP:oxaloacetate carboxy-lyase (transphosphorylating;phosphoenolpyruvate-forming), EC 4.1.1.49
   CO(2) + ADP + phosphoenolpyruvate <=> ATP + oxaloacetate  (intracellular)
   Genes: Mlut_03380

24. Succinate:ubiquinone oxidoreductase, EC 1.3.5.1
   succinate(2-) + Ubiquinone <=> Ubiquinol + fumarate(2-)  (intracellular)
   Genes: Mlut_04820 or Mlut_04830 or Mlut_04840 or Mlut_04850

25. Isocitrate:NADP+ oxidoreductase, EC 1.1.1.42
   H(+) + oxalatosuccinate(3-) + NADPH <=> NADP(+) + isocitrate(3-)  (intracellular)
   Genes: Mlut_04530

26. isocitrate hydro-lyase (cis-aconitate-forming), EC 4.2.1.3
   H2O + cis-aconitate(3-) <=> isocitrate(3-)  (intracellular)
   Genes: Mlut_13040

Genes: Mlut_06800, Mlut_06810, Mlut_09340, Mlut_17800, Mlut_17810, Mlut_04360, Mlut_08530, Mlut_08540, Mlut_21480, Mlut_05640, Mlut_06820, Mlut_13320, Mlut_17790, MetaCyc_GHH6_271_MONOMER, MetaCyc_GHH6_679_MONOMER, MetaCyc_GHH6_680_MONOMER, MetaCyc_GHH6_1377_MONOMER, MetaCyc_GHH6_1777_MONOMER, MetaCyc_GHH6_1778_MONOMER, MetaCyc_GHH6_932_MONOMER, Mlut_07730, Mlut_13330, Mlut_03380, MetaCyc_GHH6_337_MONOMER, Mlut_04270, Mlut_04280, Mlut_04530, MetaCyc_GHH6_452_MONOMER, Mlut_05170, MetaCyc_GHH6_516_MONOMER, Mlut_13040, MetaCyc_GHH6_1301_MONOMER, Mlut_14160, Mlut_15490, Mlut_00870, Mlut_06890, Mlut_19950, MetaCyc_GHH6_1413_MONOMER, MetaCyc_GHH6_1546_MONOMER, Mlut_00950, Mlut_13810, MetaCyc_GHH6_1378_MONOMER, MetaCyc_GHH6_566_MONOMER, Mlut_04820, Mlut_04830, Mlut_04840, Mlut_04850